Cardiolipin Biosynthesis CL(10:0/14:0/14:0/i-22:0) (SMP0177449, PW179141)

Organism: Homo sapiens
Category: Metabolite Pathway / Metabolic

Summary
Cardiolipin (CL) is an important component of the inner mitochondrial membrane where it constitutes about 20% of the total lipid composition. It is essential for the optimal function of numerous enzymes that are involved in mitochondrial energy metabolism (Wikipedia). Cardiolipin biosynthesis occurs mainly in the mitochondria, but there also exists an alternative synthesis route for CDP-diacylglycerol that takes place in the endoplasmic reticulum. This second route may supplement this pathway. All membrane-localized enzymes are coloured dark green in the image. First, dihydroxyacetone phosphate (or glycerone phosphate) from glycolysis is used by the cytosolic enzyme glycerol-3-phosphate dehydrogenase [NAD(+)] to synthesize sn-glycerol 3-phosphate. Second, the mitochondrial outer membrane enzyme glycerol-3-phosphate acyltransferase esterifies an acyl-group to the sn-1 position of sn-glycerol 3-phosphate to form 1-acyl-sn-glycerol 3-phosphate (lysophosphatidic acid or LPA). Third, the enzyme 1-acyl-sn-glycerol-3-phosphate acyltransferase converts LPA into phosphatidic acid (PA or 1,2-diacyl-sn-glycerol 3-phosphate) by esterifying an acyl-group to the sn-2 position of the glycerol backbone. PA is then transferred to the inner mitochondrial membrane to continue cardiolipin synthesis. Fourth, magnesium-dependent phosphatidate cytidylyltransferase catalyzes the conversion of PA into CDP-diacylglycerol. Fifth, CDP-diacylglycerol--glycerol-3-phosphate 3-phosphatidyltransferase synthesizes phosphatidylglycerophosphate (PGP). Sixth, phosphatidylglycerophosphatase and protein-tyrosine phosphatase dephosphorylates PGP to form phosphatidylglycerol (PG). Last, cardiolipin synthase catalyzes the synthesis of cardiolipin by transferring a phosphatidyl group from a second CDP-diacylglycerol to PG. It requires a divalent metal cation cofactor.

Proteins
Glycerol-3-phosphate dehydrogenase [NAD(+)], cytoplasmic (GPD1, P21695); 1-Acyl-sn-glycerol-3-phosphate acyltransferase epsilon (AGPAT5, Q9NUQ2); Phosphatidate cytidylyltransferase 2 (CDS2, O95674); CDP-diacylglycerol--glycerol-3-phosphate 3-phosphatidyltransferase, mitochondrial (PGS1, Q32NB8); Phosphatidylglycerophosphatase and protein-tyrosine phosphatase 1 (PTPMT1, Q8WUK0); Cardiolipin synthase (CRLS1, Q9UJA2); Glycerol-3-phosphate acyltransferase

Genes in the diagram
GPAM

Metabolites
CDP-DG(10:0/14:0); Coenzyme A; Cytidine monophosphate; Cytidine triphosphate; Decanoyl-CoA; Dihydroxyacetone phosphate; Glycerol 3-phosphate; Hydrogen Ion; LysoPA(10:0/0:0); NAD; NADH; PA(10:0/14:0); PG(16:0/16:0); PGP(10:0/14:0); Phosphate; Pyrophosphate; Tetradecanoyl-CoA ; Water

Reactions among these elements
1. Dihydroxyacetone phosphate + NADH => Glycerol 3-phosphate + NAD; enzyme: Glycerol-3-phosphate dehydrogenase [NAD(+)], cytoplasmic (GPD1)
2. Decanoyl-CoA + Glycerol 3-phosphate => Coenzyme A + LysoPA(10:0/0:0); enzyme: Glycerol-3-phosphate acyltransferase (GPAM), glycerol-3-phosphate acyltransferase
3. LysoPA(10:0/0:0) + Tetradecanoyl-CoA  => Coenzyme A + PA(10:0/14:0); enzyme: 1-Acyl-sn-glycerol-3-phosphate acyltransferase epsilon

References
PMID 16678169, PMID 21173190, PMID 22409430, PMID 16460752, PMID 24549054, PMID 7772607, PMID 14702039, PMID 17974005